# DNA replication - Psychrobacter sp. PAMC27889
KEGG pathway psyp03030
Organism: Psychrobacter sp. PAMC27889 (Prokaryotes > Bacteria > other Gammaproteobacteria > Psychrobacter)
Projected from a reference pathway through KEGG orthologs, so not all of it need apply to this organism.
Only part of this genome's gene assignments is listed here.
Class: Genetic Information Processing > Replication and repair

## Genes
ligA (E5677_11445): NAD-dependent DNA ligase LigA [K01972; EC 6.5.1.2]
dnaB (E5677_06050): replicative DNA helicase [K02314; EC 5.6.2.3]
E5677_07955: toprim domain-containing protein [K02316; EC 2.7.7.101]
polA (E5677_11050): DNA polymerase I [K02335; EC 2.7.7.7]
dnaE (E5677_07495): DNA polymerase III subunit alpha [K02337; EC 2.7.7.7]
E5677_13455: DNA polymerase III subunit beta [K02338; EC 2.7.7.7]
E5677_13165: DNA polymerase III subunit chi [K02339; EC 2.7.7.7]
E5677_10060: DNA polymerase III subunit delta [K02340; EC 2.7.7.7]
E5677_08255: DNA polymerase III subunit delta' [K02341; EC 2.7.7.7]
E5677_10930: 3'-5' exonuclease [K02342; EC 2.7.7.7]
E5677_06385: DNA polymerase III subunit gamma\/tau [K02343; EC 2.7.7.7]
ssb (E5677_02515): single-strand DNA-binding protein [K03111]
E5677_05805: ribonuclease HII [K03470; EC 3.1.26.4]
dnaQ (E5677_04820): DNA polymerase III subunit epsilon [K14159; EC 3.1.26.4, 2.7.7.7]
